One subsystem of AGORA2 Staphylococcus aureus A9781, a genome-scale metabolic model of Staphylococcus aureus A9781, version 2.01: 4 reactions and 5 genes.

reaction | equation | compartment | EC | gene rule | PMID
8-amino-7-oxononanoate synthase | L-alanine + H+ + Pimeloyl-CoA <=> 8-Amino-7-oxononanoate + CO2 + CoA | cytosol | 2.3.1.47 | - | -
adenosylmethionine-8-amino-7-oxononanoate transaminase | 8-Amino-7-oxononanoate + S-Adenosyl-L-methionine <=> S-Adenosyl-4-methylthio-2-oxobutanoate + 7,8-Diaminononanoate | cytosol | 2.6.1.62 | 553596.3.1675.peg | -
biotin-carboxyl-carrier-protein:carbon-dioxide ligase (ADP-forming) | Holocarboxylase (biotin covalent bound to Lys residue of apoC) + ATP + Bicarbonate => ADP + Carboxybiotin-carboxyl-carrier protein + H+ + phosphate | cytosol | - | SAOG_RS06915 and SAOG_RS16345 and unknown gene and SAOG_RS06920 | -
Biotin synthase | S-Adenosyl-L-methionine + Dethiobiotin + Sulfur => Biotin + 5-Deoxyadenosine + H+ + L-methionine | cytosol | 2.8.1.6 | 553596.3.1674.peg | -

Subsystem: Biotin metabolism